A KEGG organism pathway
Organism: Bacillus toyonensis (Prokaryotes > Bacteria > Bacilli > Bacillus)
The steps and any description are KEGG's general ones. This genome's genes are matched to them by orthology.

Reaction sequence 1
1) Sulfate => Adenylyl sulfate. ATP + Sulfate <=> Diphosphate + Adenylyl sulfate (R00529, EC 2.7.7.4). Catalysed by sulfate adenylyltransferase: Btoyo_4063.
2) Adenylyl sulfate => 3'-Phosphoadenylyl sulfate. ATP + Adenylyl sulfate <=> ADP + 3'-Phosphoadenylyl sulfate (R00509, EC 2.7.1.25). Catalysed by adenylylsulfate kinase: Btoyo_4064.
3) 3'-Phosphoadenylyl sulfate => Sulfite. Thioredoxin + 3'-Phosphoadenylyl sulfate <=> Thioredoxin disulfide + Sulfite + Adenosine 3',5'-bisphosphate (R02021, EC 1.8.4.8). Catalysed by phosphoadenosine phosphosulfate reductase: Btoyo_4062.
4) Sulfite => Hydrogen sulfide. Hydrogen sulfide + 3 NADP+ + 3 H2O <=> Sulfite + 3 NADPH + 3 H+ (R00858, EC 1.8.1.2). Catalysed by sulfite reductase (NADPH) flavoprotein alpha-component: Btoyo_1993.

Further reactions
* Hydrogen sulfide => L-Cysteine. O-Acetyl-L-serine + Hydrogen sulfide <=> L-Cysteine + Acetate (R00897, EC 2.5.1.47). Catalysed by cysteine synthase: Btoyo_0220, Btoyo_2767, Btoyo_4394.

This pathway is Sulfur cycle - Bacillus toyonensis.
KEGG pathway bty01320
Class: Pathway map

Sulfur is one of the six most common chemical elements CHNOPS that constitute living organisms. This map shows a biogeochemical cycle of sulfur compounds and how different microorganisms are responsible for chemical transformations under different environments including atmospheric, hydrospheric and lithospheric environments. Details of chemical reactions and responsible enzymes are shown in map00920 for Sulfur metabolism. Here chemical transformations are represented by KEGG modules, including sulfur reduction from elemental sulfur to hydrogen sulfide by sulfur-reducing bacteria and archaea, sulfide oxidation from hydrogen sulfide to elemental sulfur by sulfur-oxidizing phototrophs, sulfur oxidataion from thiosulfate to sulfate by sulfur-oxidizing chemotrophs, dissimilatory sulfate reduction by sulfate-reducing bacteria and archaea, and assimilatory sulfate reduction by both prokaryotes and eukaryotes excluding animals.

Modules complete in this genome
* Cysteine biosynthesis, serine => cysteine (M00021)
